Cardiolipin Biosynthesis CL(14:0/22:5(4Z,7Z,10Z,13Z,16Z)/22:6(4Z,7Z,10Z,13Z,16Z,19Z)/22:5(7Z,10Z,13Z,16Z,19Z)) (SMP0299161)

Organism: Mus musculus
Category: Metabolite Pathway / Metabolic

Description
Cardiolipin (CL) is an important component of the inner mitochondrial membrane where it constitutes about 20% of the total lipid composition. It is essential for the optimal function of numerous enzymes that are involved in mitochondrial energy metabolism (Wikipedia). Cardiolipin biosynthesis occurs mainly in the mitochondria, but there also exists an alternative synthesis route for CDP-diacylglycerol that takes place in the endoplasmic reticulum. This second route may supplement this pathway. All membrane-localized enzymes are coloured dark green in the image. First, dihydroxyacetone phosphate (or glycerone phosphate) from glycolysis is used by the cytosolic enzyme glycerol-3-phosphate dehydrogenase [NAD(+)] to synthesize sn-glycerol 3-phosphate. Second, the mitochondrial outer membrane enzyme glycerol-3-phosphate acyltransferase esterifies an acyl-group to the sn-1 position of sn-glycerol 3-phosphate to form 1-acyl-sn-glycerol 3-phosphate (lysophosphatidic acid or LPA). Third, the enzyme 1-acyl-sn-glycerol-3-phosphate acyltransferase converts LPA into phosphatidic acid (PA or 1,2-diacyl-sn-glycerol 3-phosphate) by esterifying an acyl-group to the sn-2 position of the glycerol backbone. PA is then transferred to the inner mitochondrial membrane to continue cardiolipin synthesis. Fourth, magnesium-dependent phosphatidate cytidylyltransferase catalyzes the conversion of PA into CDP-diacylglycerol. Fifth, CDP-diacylglycerol--glycerol-3-phosphate 3-phosphatidyltransferase synthesizes phosphatidylglycerophosphate (PGP). Sixth, phosphatidylglycerophosphatase and protein-tyrosine phosphatase dephosphorylates PGP to form phosphatidylglycerol (PG). Last, cardiolipin synthase catalyzes the synthesis of cardiolipin by transferring a phosphatidyl group from a second CDP-diacylglycerol to PG. It requires a divalent metal cation cofactor.

References
PMID 3027100, PMID 3755721, PMID 3015943, PMID 1721057, PMID 16682971, PMID 16141072